Lactobacillus fabifermentans T30PCM01 (Tjmoutinho/Lactobacillus): Ubiquinone and other terpenoid-quinone biosynthesis
Organism: Lactiplantibacillus fabifermentans T30PCM01
7 reactions and 8 genes.
The model file names no subsystems; reactions are grouped by the subsystem or pathway that their identifiers have in BiGG, VMH, KEGG or MetaCyc, so a group may be only a fragment of its pathway.

1. L-Tyrosine:2-oxoglutarate aminotransferase, EC 2.6.1.1, 2.6.1.5, 2.6.1.57
   2-Oxoglutarate + L-Tyrosine ⇌ L-Glutamate + p-hydroxyphenylpyruvate  (cytosol)
   Genes: (1400520_._3_._peg_._1152 or 1400520_._3_._peg_._1239 or 1400520_._3_._peg_._1241 or 1400520_._3_._peg_._1469 or 1400520_._3_._peg_._2319 or 1400520_._3_._peg_._2514 or 1400520_._3_._peg_._745) or 1400520_._3_._peg_._2203

2. all-trans-octaprenyl-diphosphate:4-hydroxybenzoate 3-octaprenyltransferase, EC 2.5.1.-, 2.5.1.39
   4-Hydroxybenzoate + Farnesylfarnesylgeraniol → PPi + H+ + 3-Octaprenyl-4-hydroxybenzoate  (cytosol)

3. 3-octaprenyl-4-hydroxybenzoate carboxy-lyase, EC 4.1.1.-
   H+ + 3-Octaprenyl-4-hydroxybenzoate → CO2 + 2-Octaprenylphenol  (cytosol)

4. S-adenosyl-L-methionine:3-(all-trans-octaprenyl)benzene-1,2-diol 2-O-methyltransferase, EC 2.1.1.222
   S-Adenosyl-L-methionine + 2-Octaprenyl-6-hydroxyphenol → S-Adenosyl-homocysteine + H+ + 2-Octaprenyl-6-methoxyphenol  (cytosol)

5. rxn03397_c, EC 2.1.1.201
   S-Adenosyl-L-methionine + 2-Octaprenyl-6-methoxy-1,4-benzoquinone → S-Adenosyl-homocysteine + H+ + 2-Octaprenyl-3-methyl-6-methoxy-1,4-benzoquinone  (cytosol)

6. 2-Octaprenyl-3-methyl-6-methoxy-1,4-benzoquinone ,NADPH2:oxygen oxidoreductase, EC 1.14.13.-
   NADPH + O2 + H+ + 2-Octaprenyl-3-methyl-6-methoxy-1,4-benzoquinone → H2O + NADP + 2-Octaprenyl-3-methyl-5-hydroxy-6-methoxy-1,4-benzoquinone  (cytosol)

7. 3-demethylubiquinone-9 3-o-methyltransferase, EC 2.1.1.64
   S-Adenosyl-L-methionine + 2-Octaprenyl-3-methyl-5-hydroxy-6-methoxy-1,4-benzoquinone → S-Adenosyl-homocysteine + H+ + Ubiquinone-8  (cytosol)

Genes: 1400520_._3_._peg_._1152, 1400520_._3_._peg_._1239, 1400520_._3_._peg_._1241, 1400520_._3_._peg_._1469, 1400520_._3_._peg_._2319, 1400520_._3_._peg_._2514, 1400520_._3_._peg_._745, 1400520_._3_._peg_._2203